iCS382 (desmondlun/MOST): Biomass
Organism: Toxoplasma gondii
9 reactions.

reaction | equation | compartment | EC | gene rule | PMID
NGAM: Non-growth associated maintenance | H2O + ATP → H+ + ADP + phosphate | cytosol | - | - | -
GAM: Growth associated maintenance | 28.76 H2O [cytosol] + 28.76 ATP [cytosol] → 28.76 H+ [cytosol] + 28.76 ADP [cytosol] + 28.76 phosphate [cytosol] + Growth-associated maintenance [undefined] | several | - | - | -
Biomass | Growth-associated maintenance + DNA + RNA + Proteins + a lipid + Essential molecules → | undefined | - | - | -
DNA: DNA composition | 0.002855 dATP [cytosol] + 0.003128 dGTP [cytosol] + 0.002855 dTTP [cytosol] + 0.003128 dCTP [cytosol] → 0.011966 diphosphate [cytosol] + DNA [undefined] | several | - | - | -
RNA: RNA composition | 0.01678 ATP [cytosol] + 0.01523 UTP [cytosol] + 0.02263 GTP [cytosol] + 0.02167 CTP [cytosol] → 0.07631 diphosphate [cytosol] + RNA [undefined] | several | - | - | -
Proteins: Amino acid composition | 0.09781 L-tyrosine [cytosol] + 0.684 L-alanine [cytosol] + 0.5263 L-glutamate [cytosol] + 0.4197 L-proline [cytosol] + 0.095 L-methionine [cytosol] + 0.3194 L-aspartate [cytosol] + 0.2652 L-glutamine [cytosol] + 0.1297 L-cysteine [cytosol] + 0.7092 L-serine [cytosol] + 0.5445 L-arginine [cytosol] + 0.2747 L-lysine [mitochondrion] + 0.3327 L-threonine [cytosol] + 0.5002 glycine [cytosol] + 0.155 L-asparagine [cytosol] + 0.2276 L-phenylalanine [cytosol] + 0.1426 L-histidine [cytosol] + 0.1603 L-isoleucine [cytosol] + 0.5988 L-leucine [cytosol] + 0.3902 L-valine [cytosol] + 0.06729 L-tryptophan [cytosol] → 6.6402 H2O [cytosol] + Proteins [undefined] | several | - | - | -
EMs: Essential Molecules | 0.00563 tetrahydrobiopterin [cytosol] + 0.00563 CoA [mitochondrion] + 0.00563 octanoyl-[acp] [apicoplast] + 0.00563 tetrahydrofolate [cytosol] + 0.00563 oxaloacetate [cytosol] + 0.00563 GDP-mannose [cytosol] + 0.00563 geranylgeranyl-diphosphate [mitochondrion] + 0.00563 di-trans,poly-cis-undecaprenyl-diphosphate [mitochondrion] + 0.00563 pyridoxal-phosphate [cytosol] + 0.00563 UDP-N-acetyl-D-glucosamine [cytosol] + 0.00563 ADP-glucose [cytosol] + 0.00563 heme [cytosol] → Essential molecules [undefined] | several | - | - | -
Acyl: fatty acid aggregate | 0.306 oleic-acid + 0.166 palmitic-acid + 0.073 dodecanoic-acid + 0.09 tetradecanoic-acid + 0.108 stearic-acid + 0.198 linoleic-acid + 0.058 arachidonic-acid → acyl | apicoplast | - | - | -
Lipids: Lipid composition | 0.007777 1-phosphatidyl-1D-myo-inositol [endoplasmic_reticulum] + 0.08017 phosphatidylcholine [endoplasmic_reticulum] + 0.01141 sphingomyelin [endoplasmic_reticulum] + 0.01084 phosphatidylserine [endoplasmic_reticulum] + 0.0153 phosphatidylethanolamine [endoplasmic_reticulum] + 0.252268 acyl [apicoplast] + 0.03525 cholesterol [cytosol] → a lipid [undefined] | several | - | - | -